One subsystem of Path2Models BMID000000141441, a genome-scale metabolic model of Lactobacillus plantarum (strain ST-III): 32 reactions and 40 genes.
The model assigns no subsystems; reactions are grouped by the KEGG pathway of their KEGG reaction, so a group may be only a fragment of its pathway. Arrows are two-way because the pipeline did not curate directions.

1. UDP-glucose 4-epimerase, EC 5.1.3.2
   UDP-D-glucose(2-) <=> UDP-alpha-D-galactose  (intracellular)
   Genes: LPST_C0540 or LPST_C0962 or LPST_C1737 or LPST_C2851

2. UDP-glucose:alpha-D-galactose-1-phosphate uridylyltransferase, EC 2.7.7.12
   alpha-D-galactose 1-phosphate(2-) + UDP-D-glucose(2-) <=> alpha-D-glucose 1-phosphate(2-) + UDP-alpha-D-galactose  (intracellular)
   Genes: LPST_C2850

3. alpha-D-Glucose 1-phosphate 1,6-phosphomutase, EC 5.4.2.10, 5.4.2.2, 5.4.2.5, 5.4.2.6, 5.4.2.8
   alpha-D-glucose 6-phosphate(2-) <=> alpha-D-glucose 1-phosphate(2-)  (intracellular)
   Genes: LPST_C0594

4. UTP:alpha-D-glucose-1-phosphate uridylyltransferase, EC 2.7.7.9
   H(+) + diphosphate(3-) + UDP-D-glucose(2-) <=> H(+) + UTP (3-) + alpha-D-glucose 1-phosphate(2-)  (intracellular)
   Genes: LPST_C0581

5. ATP:alpha-D-glucose-1-phosphate adenylyltransferase, EC 2.7.7.27
   H(+) + ATP + alpha-D-glucose 1-phosphate(2-) <=> diphosphate(3-) + ADP-D-glucose  (intracellular)
   Genes: LPST_C0019 or LPST_C0020

6. UTP:N-acetyl-alpha-D-glucosamine-1-phosphate uridylyltransferase, EC 2.7.7.23
   H(+) + diphosphate(3-) + UDP-N-acetyl-alpha-D-glucosamine(2-) <=> H(+) + UTP (3-) + N-acetyl-alpha-D-glucosamine 1-phosphate(2-)  (intracellular)
   Genes: LPST_C0395

7. Acetyl-CoA:D-glucosamine-1-phosphate N-acetyltransferase, EC 2.3.1.157
   H(+) + CoA + N-acetyl-alpha-D-glucosamine 1-phosphate(2-) <=> acetyl-CoA(4-) + alpha-D-glucosamine 1-phosphate(1-)  (intracellular)
   Genes: LPST_C0395

8. acetyl-CoA:D-glucosamine-6-phosphate N-acetyltransferase, EC 2.3.1.4
   H(+) + CoA + N-acetyl-D-glucosamine 6-phosphate <=> acetyl-CoA(4-) + 2-ammonio-2-deoxy-D-glucopyranose 6-phosphate(1-)  (intracellular)
   Genes: LPST_C0468

9. L-glutamine:D-fructose-6-phosphate isomerase (deaminating), EC 2.6.1.16
   L-glutamine zwitterion + beta-D-fructofuranose 6-phosphate(2-) <=> 2-ammonio-2-deoxy-D-glucopyranose 6-phosphate(1-) + L-glutamate  (intracellular)
   Genes: LPST_C0643 or LPST_C0185 or LPST_C0376

10. D-glucosamine-6-phosphate aminohydrolase (ketol isomerizing), EC 3.5.99.6
   H2O + 2-ammonio-2-deoxy-D-glucopyranose 6-phosphate(1-) <=> NH4(+) + beta-D-fructofuranose 6-phosphate(2-)  (intracellular)
   Genes: LPST_C0185 or LPST_C0376 or LPST_C0643

11. alpha-D-Glucose 6-phosphate ketol-isomerase, EC 5.3.1.9
   beta-D-fructofuranose 6-phosphate(2-) <=> alpha-D-glucose 6-phosphate(2-)  (intracellular)
   Genes: LPST_C2061

12. Protein-N(pai)-phosphohistidine:sugar N(pai)-phosphotransferase, EC 2.7.1.69
   2 H(+) + alpha-D-glucose 6-phosphate(2-) + Protein histidine <=> D-glucopyranose + Protein N(pi)-phospho-L-histidine  (intracellular)
   Genes: LPST_C0691 or LPST_C2475

13. Protein-N(pai)-phosphohistidine:sugar N(pai)-phosphotransferase, EC 2.7.1.69
   2 H(+) + D-mannopyranose 6-phosphate(2-) + Protein histidine <=> D-mannopyranose + Protein N(pi)-phospho-L-histidine  (intracellular)
   Genes: LPST_C0484 or LPST_C0485 or LPST_C0486 or LPST_C0489 or LPST_C1937 or LPST_C1938 or LPST_C1939 or LPST_C1940

14. Protein-N(pai)-phosphohistidine:sugar N(pai)-phosphotransferase, EC 2.7.1.69
   2 H(+) + N-acetyl-beta-muramate 6-phosphate + Protein histidine <=> N-acetylmuramate + Protein N(pi)-phospho-L-histidine  (intracellular)
   Genes: LPST_C0691 or LPST_C2475

15. Protein-N(pai)-phosphohistidine:sugar N(pai)-phosphotransferase, EC 2.7.1.69
   2 H(+) + N-acetyl-D-glucosamine 6-phosphate + Protein histidine <=> N-acetyl-D-glucosamine + Protein N(pi)-phospho-L-histidine  (intracellular)
   Genes: LPST_C2086 or LPST_C2445

16. ATP:D-mannose 6-phosphotransferase, EC 2.7.1.1, 2.7.1.7
   H(+) + D-mannopyranose 6-phosphate(2-) + ADP <=> D-mannopyranose + ATP  (intracellular)
   Genes: LPST_C0484 or LPST_C0485 or LPST_C0486 or LPST_C0489 or LPST_C1937 or LPST_C1938 or LPST_C1939 or LPST_C1940

17. ATP:alpha-D-glucose 6-phosphotransferase, EC 2.7.1.1, 2.7.1.2
   H(+) + alpha-D-glucose 6-phosphate(2-) + ADP <=> ATP + alpha-D-glucose  (intracellular)
   Genes: LPST_C1243

18. Polyphosphate:D-glucose 6-phosphotransferase, EC 2.7.1.63
   an oligophosphate + alpha-D-glucose <=> an oligophosphate + alpha-D-glucose 6-phosphate(2-)  (intracellular)
   Genes: LPST_C1243

19. ATP:D-fructose 6-phosphotransferase, EC 2.7.1.1, 2.7.1.4
   H(+) + ADP + beta-D-fructofuranose 6-phosphate(2-) <=> beta-D-fructofuranose + ATP  (intracellular)
   Genes: LPST_C0151 or LPST_C2968

20. D-mannose-6-phosphate aldose-ketose-isomerase, EC 5.3.1.8
   beta-D-fructofuranose 6-phosphate(2-) <=> D-mannopyranose 6-phosphate(2-)  (intracellular)
   Genes: LPST_C1982

21. N-Acetyl-D-glucosamine-6-phosphate amidohydrolase, EC 3.5.1.25
   H2O + N-acetyl-D-glucosamine 6-phosphate <=> acetate + 2-ammonio-2-deoxy-D-glucopyranose 6-phosphate(1-)  (intracellular)
   Genes: LPST_C0468

22. D-Glucosamine 1-phosphate 1,6-phosphomutase, EC 5.4.2.10, 5.4.2.2
   alpha-D-glucosamine 1-phosphate(1-) <=> 2-ammonio-2-deoxy-D-glucopyranose 6-phosphate(1-)  (intracellular)
   Genes: LPST_C0642

23. UTP:alpha-D-galactose-1-phosphate uridylyltransferase, EC 2.7.7.10
   H(+) + diphosphate(3-) + UDP-alpha-D-galactose <=> H(+) + UTP (3-) + alpha-D-galactose 1-phosphate(2-)  (intracellular)
   Genes: LPST_C2850

24. ATP:D-galactose 1-phosphotransferase, EC 2.7.1.6
   H(+) + alpha-D-galactose 1-phosphate(2-) + ADP <=> ATP + D-galactopyranose  (intracellular)
   Genes: LPST_C2852

25. UDP-N-acetyl-D-glucosamine 2-epimerase, EC 3.2.1.-, 3.2.1.183, 5.1.3.14
   H2O + UDP-N-acetyl-alpha-D-glucosamine(2-) <=> H(+) + UDP + N-acetyl-alpha-D-mannosamine  (intracellular)
   Genes: LPST_C0943

26. D-Mannitol:NAD+ 2-oxidoreductase, EC 4.1.3.3
   pyruvate + N-acetyl-alpha-D-mannosamine <=> N-acetylneuraminate  (intracellular)
   Genes: LPST_C2916

27. UDP-N-acetyl-D-glucosamine 2-epimerase, EC 5.1.3.14
   UDP-N-acetyl-alpha-D-glucosamine(2-) <=> UDP-N-acetyl-alpha-D-mannosamine  (intracellular)
   Genes: LPST_C0943

28. Phosphoenolpyruvate:UDP-N-acetyl-D-glucosamine 1-carboxyvinyl-transferase, EC 2.5.1.7
   UDP-N-acetyl-alpha-D-glucosamine(2-) + phosphoenolpyruvate <=> UDP-N-acetyl-3-O-(1-carboxylatovinyl)-alpha-D-glucosamine + phosphate  (intracellular)
   Genes: LPST_C0414 or LPST_C1962

29. UDP-N-acetylmuramate:NADP+ oxidoreductase, EC 1.1.1.158
   H(+) + NADH(2-) + UDP-N-acetyl-3-O-(1-carboxylatovinyl)-alpha-D-glucosamine <=> UDP-N-acetyl-alpha-D-muramate + NAD(+)  (intracellular)
   Genes: LPST_C0636

30. UDP-N-acetylmuramate:NADP+ oxidoreductase, EC 1.1.1.158
   H(+) + UDP-N-acetyl-3-O-(1-carboxylatovinyl)-alpha-D-glucosamine + NADPH <=> NADP(+) + UDP-N-acetyl-alpha-D-muramate  (intracellular)
   Genes: LPST_C0636

31. N-Acetyl-D-glucosamine 6-phosphate 2-epimerase, EC 5.1.3.9
   N-acetyl-D-glucosamine 6-phosphate <=> N-acetyl-D-mannosamine-6-phosphate  (intracellular)
   Genes: LPST_C2917

32. N-acetylmuramate 6-phosphate hydro-lyase (N-acetyl-D-glucosamine 6-phosphate forming), EC 4.2.1.126
   (R)-lactate + N-acetyl-D-glucosamine 6-phosphate <=> N-acetyl-beta-muramate 6-phosphate + H2O  (intracellular)
   Genes: LPST_C2871

Subsystem: Amino sugar and nucleotide sugar metabolism